# De Novo Triacylglycerol Biosynthesis TG(20:0/20:4(8Z,11Z,14Z,17Z)/20:3(5Z,8Z,11Z)) (SMP0152991, PW154660)

Organism: Bos taurus
Category: Metabolite Pathway / Metabolic
Propagated by homology from SMP0019394

## Summary
A triglyceride (TG, triacylglycerol, TAG, or triacylglyceride) is an ester derived from glycerol and three fatty acids. Triglycerides are the main constituents of body fat in humans and other animals, as well as vegetable fat. They are also present in the blood to enable the bidirectional transference of adipose fat and blood glucose from the liver, and are a major component of human skin oils. (Wikipedia) De novo biosynthesis of triglycerides is also known as the phosphatidic acid pathway, and it is mainly associated with the liver and adipose tissue. All membrane-localized enzymes are coloured dark green in the image. First, dihydroxyacetone phosphate (or glycerone phosphate) from glycolysis is used by the cytosolic enzyme glycerol-3-phosphate dehydrogenase [NAD(+)] to synthesize sn-glycerol 3-phosphate. Second, the mitochondrial outer membrane enzyme glycerol-3-phosphate acyltransferase esterifies an acyl-group to the sn-1 position of sn-glycerol 3-phosphate to form 1-acyl-sn-glycerol 3-phosphate (lysophosphatidic acid or LPA). The next three steps are localized to the endoplasmic reticulum membrane. The enzyme 1-acyl-sn-glycerol-3-phosphate acyltransferase converts LPA into phosphatidic acid (1,2-diacyl-sn-glycerol 3-phosphate) by esterifying an acyl-group to the sn-2 position of the glycerol backbone. Next, magnesium-dependent phosphatidate phosphatase catalyzes the conversion of phosphatidic acid into diacylglycerol. Last, the enzyme diacylglycerol O-acyltransferase synthesizes triacylglycerol from diacylglycerol and a fatty acyl-CoA.

## Proteins
Glycerol-3-phosphate dehydrogenase [NAD(+)], cytoplasmic (GPD1, Q5EA88)

## Metabolites
Coenzyme A; DG(20:0/20:4(8Z,11Z,14Z,17Z)/0:0); Dihydroxyacetone phosphate; Eicosanoyl-CoA; Eicosatetraenoyl-CoA; Glycerol 3-phosphate; Hydrogen Ion; LysoPA(20:0/0:0); Meadoyl-CoA; NAD; NADH; PA(20:0/20:4(8Z,11Z,14Z,17Z)); Phosphate; TG(20:0/20:4(8Z,11Z,14Z,17Z)/20:3(5Z,8Z,11Z)); Water

## Reactions among these elements
1. Dihydroxyacetone phosphate + NADH => Glycerol 3-phosphate + NAD; enzyme: Glycerol-3-phosphate dehydrogenase [NAD(+)], cytoplasmic (GPD1)
2. Eicosanoyl-CoA + Glycerol 3-phosphate => Coenzyme A + LysoPA(20:0/0:0); enzyme: Glycerol-3-phosphate acyltransferase (GNPAT)
3. LysoPA(20:0/0:0) + Eicosatetraenoyl-CoA => Coenzyme A + PA(20:0/20:4(8Z,11Z,14Z,17Z)); enzyme: 1-Acyl-sn-glycerol-3-phosphate acyltransferase (AGPAT1)
4. PA(20:0/20:4(8Z,11Z,14Z,17Z)) + Water => DG(20:0/20:4(8Z,11Z,14Z,17Z)/0:0) + Phosphate; enzyme: Phosphatidate phosphatase
5. DG(20:0/20:4(8Z,11Z,14Z,17Z)/0:0) + Meadoyl-CoA => TG(20:0/20:4(8Z,11Z,14Z,17Z)/20:3(5Z,8Z,11Z)) + Coenzyme A; enzyme: Diacylglycerol O-acyltransferase

## References
PMID 16305752, PMID 16276094, PMID 11860120, PMID 19393038, PMID 11827942, PMID 12077321